Terpenoid backbone biosynthesis in Listeria monocytogenes serotype 7
Subsystem of Listeria_monocytogenes_serotype_7_SLCC_2482 (opencobra/cobratoolbox), a genome-scale metabolic model of Listeria monocytogenes serotype 7. It holds 15 reactions and 12 genes.

1. 1-deoxy-D-xylulose 5-phosphate synthase, EC 2.2.1.7
   proton + pyruvate + Glyceraldehyde 3-phosphate → carbon dioxide + 1-deoxy-D-xylulose 5-phosphate  (cytosol)
   Genes: 863767.5.peg.1422

2. 1-deoxy-D-xylulose reductoisomerase, reversible
   proton + Nicotinamide adenine dinucleotide phosphate - reduced + 1-deoxy-D-xylulose 5-phosphate ⇌ Nicotinamide adenine dinucleotide phosphate + 2-C-methyl-D-erythritol 4-phosphate  (cytosol)
   Genes: 863767.5.peg.1373

3. 2-C-methyl-D-erythritol 4-phosphate cytidylyltransferase, EC 2.7.7.60
   proton + CTP + 2-C-methyl-D-erythritol 4-phosphate → Diphosphate + 4-(cytidine 5-diphospho)-2-C-methyl-D-erythritol  (cytosol)
   Genes: 863767.5.peg.237

4. 4-(cytidine 5-diphospho)-2-C-methyl-D-erythritol kinase, EC 2.7.1.148
   ATP + 4-(cytidine 5-diphospho)-2-C-methyl-D-erythritol → proton + ADP + 2-phospho-4-(cytidine 5-diphospho)-2-C-methyl-D-erythritol  (cytosol)
   Genes: 863767.5.peg.192

5. 2-C-methyl-D-erythritol 2,4-cyclodiphosphate synthase, EC 4.6.1.12
   2-phospho-4-(cytidine 5-diphospho)-2-C-methyl-D-erythritol → CMP + 2-C-methyl-D-erythritol 2,4-cyclodiphosphate  (cytosol)
   Genes: 863767.5.peg.238

6. 2C-methyl-D-erythritol 2,4 cyclodiphosphate dehydratase
   Nicotinamide adenine dinucleotide - reduced + 2-C-methyl-D-erythritol 2,4-cyclodiphosphate → Water + Nicotinamide adenine dinucleotide + 1-hydroxy-2-methyl-2-(E)-butenyl 4-diphosphate  (cytosol)
   Genes: 863767.5.peg.1499

7. 1-hydroxy-2-methyl-2-(E)-butenyl 4-diphosphate reductase (dmpp), EC 1.17.1.2
   proton + Nicotinamide adenine dinucleotide - reduced + 1-hydroxy-2-methyl-2-(E)-butenyl 4-diphosphate → Water + Nicotinamide adenine dinucleotide + Dimethylallyl diphosphate  (cytosol)
   Genes: 863767.5.peg.1510

8. 4-hydroxy-3-methylbut-2-enyl diphosphate reductase (NADP), reversible
   proton + Nicotinamide adenine dinucleotide phosphate - reduced + 1-hydroxy-2-methyl-2-(E)-butenyl 4-diphosphate ⇌ Water + Nicotinamide adenine dinucleotide phosphate + Dimethylallyl diphosphate  (cytosol)
   Genes: 863767.5.peg.1510

9. 1-hydroxy-2-methyl-2-(E)-butenyl 4-diphosphate reductase (ipdp), EC 1.17.1.2
   proton + Nicotinamide adenine dinucleotide - reduced + 1-hydroxy-2-methyl-2-(E)-butenyl 4-diphosphate → Water + Nicotinamide adenine dinucleotide + Isopentenyl diphosphate  (cytosol)
   Genes: 863767.5.peg.1510

10. geranylgeranyltranstransferase, EC 2.5.1.81
   Isopentenyl diphosphate + 2-trans,6-trans,10-trans-geranylgeranyl diphosphate(3-) → Diphosphate + all-trans-Pentaprenyl diphosphate  (cytosol)
   Genes: (863767.5.peg.1997 or 863767.5.peg.2662) or (863767.5.peg.1995 or 863767.5.peg.2663)

11. trans-pentaprenyltranstransferase, EC 2.5.1.-
   Isopentenyl diphosphate + all-trans-Pentaprenyl diphosphate → Diphosphate + all-trans-Hexaprenyl diphosphate  (cytosol)
   Genes: (863767.5.peg.1997 or 863767.5.peg.2662) or (863767.5.peg.1995 or 863767.5.peg.2663)

12. trans-hexaprenyltranstransferase, EC 2.5.1.-
   Isopentenyl diphosphate + all-trans-Hexaprenyl diphosphate → Diphosphate + all-trans-Heptaprenyl diphosphate  (cytosol)
   Genes: (863767.5.peg.1995 or 863767.5.peg.2663) and (863767.5.peg.1997 or 863767.5.peg.2662)

13. all-trans-Heptaprenyltransferase
   Isopentenyl diphosphate + all-trans-Heptaprenyl diphosphate → Diphosphate + all-trans-Octaprenyl diphosphate  (cytosol)

14. di-trans,poly-cis-Decaprenyl-diphosphate:isopentenyl-diphosphate
   7 Isopentenyl diphosphate + trans,trans,cis-Geranylgeranyl diphosphate → 7 Diphosphate + Undecaprenyl diphosphate  (cytosol)
   Genes: 863767.5.peg.1371

15. isopentenyl-diphosphateNAD(P)+ oxidoreductase
   proton + Nicotinamide adenine dinucleotide phosphate - reduced + 1-hydroxy-2-methyl-2-(E)-butenyl 4-diphosphate → Water + Nicotinamide adenine dinucleotide phosphate + Isopentenyl diphosphate  (cytosol)
   Genes: 863767.5.peg.1510

Genes: 863767.5.peg.192, 863767.5.peg.1510, 863767.5.peg.1373, 863767.5.peg.1422, 863767.5.peg.1997, 863767.5.peg.2662, 863767.5.peg.1995, 863767.5.peg.2663, 863767.5.peg.1371, 863767.5.peg.1499, 863767.5.peg.238, 863767.5.peg.237